Reactions with no subsystem in an organism or community that the file does not name (part 82 of 106)
Subsystem of modelKMX_PHO (edkerk/pcSecYeastSpecies), a genome-scale metabolic model of an organism or community that the file does not name. It holds 17128 reactions and 738 genes.

15399. r_KLMA_50390_peptide_translation
   871 ATP + 1742 H2O + 871 GTP + 39 Val-tRNA(Val) + 27 Ile-tRNA(Ile) + 40 Leu-tRNA(Leu) + 7 Trp-tRNA(Trp) + 4 Met-tRNA(Met) + 8 His-tRNA(His) + 20 Tyr-tRNA(Tyr) + 25 Ala-tRNA(Ala) + 23 Asn-tRNA(Asn) + 12 Gln-tRNA(Gln) + 22 Gly-tRNA(Gly) + 23 Lys-tRNA(Lys) + 28 Phe-tRNA(Phe) + 14 Pro-tRNA(Pro) + 40 Ser-tRNA(Ser) + 30 Thr-tRNA(Thr) + 27 Asp-tRNA(Asp) + 16 s_0428 + 30 s_0748 → 1742 H+ + 871 ADP + 1742 phosphate + 871 GDP + 39 tRNA(Val), cytoplasmic + 27 tRNA(Ile), cytoplasmic + 40 tRNA(Leu), cytoplasmic + 7 tRNA(Trp), cytoplasmic + 4 tRNA(Met), cytoplasmic + 8 tRNA(His), cytoplasmic + 20 tRNA(Tyr), cytoplasmic + 25 tRNA(Ala), cytoplasmic + 23 tRNA(Asn), cytoplasmic + 12 tRNA(Gln), cytoplasmic + 22 tRNA(Gly), cytoplasmic + 23 tRNA(Lys), cytoplasmic + 28 tRNA(Phe), cytoplasmic + 14 tRNA(Pro), cytoplasmic + 40 tRNA(Ser), cytoplasmic + 30 tRNA(Thr), cytoplasmic + 27 tRNA(Asp), cytoplasmic + KLMA 50390 peptide + 16 s_1583 + 30 s_1591  (cytoplasm)

15400. r_KLMA_50396_peptide_translation
   741 ATP + 1482 H2O + 741 GTP + 27 Val-tRNA(Val) + 22 Ile-tRNA(Ile) + 39 Leu-tRNA(Leu) + 4 Trp-tRNA(Trp) + 10 Met-tRNA(Met) + 4 Cys-tRNA(Cys) + 10 His-tRNA(His) + 19 Tyr-tRNA(Tyr) + 22 Ala-tRNA(Ala) + 13 Asn-tRNA(Asn) + 11 Gln-tRNA(Gln) + 33 Gly-tRNA(Gly) + 22 Lys-tRNA(Lys) + 15 Phe-tRNA(Phe) + 18 Pro-tRNA(Pro) + 34 Ser-tRNA(Ser) + 24 Thr-tRNA(Thr) + 13 Asp-tRNA(Asp) + 14 s_0428 + 16 s_0748 → 1482 H+ + 741 ADP + 1482 phosphate + 741 GDP + 27 tRNA(Val), cytoplasmic + 22 tRNA(Ile), cytoplasmic + 39 tRNA(Leu), cytoplasmic + 4 tRNA(Trp), cytoplasmic + 10 tRNA(Met), cytoplasmic + 4 tRNA(Cys), cytoplasmic + 10 tRNA(His), cytoplasmic + 19 tRNA(Tyr), cytoplasmic + 22 tRNA(Ala), cytoplasmic + 13 tRNA(Asn), cytoplasmic + 11 tRNA(Gln), cytoplasmic + 33 tRNA(Gly), cytoplasmic + 22 tRNA(Lys), cytoplasmic + 15 tRNA(Phe), cytoplasmic + 18 tRNA(Pro), cytoplasmic + 34 tRNA(Ser), cytoplasmic + 24 tRNA(Thr), cytoplasmic + 13 tRNA(Asp), cytoplasmic + KLMA 50396 peptide + 14 s_1583 + 16 s_1591  (cytoplasm)

15401. r_KLMA_50402_peptide_translation
   1161 ATP + 2322 H2O + 1161 GTP + 47 Val-tRNA(Val) + 30 Ile-tRNA(Ile) + 44 Leu-tRNA(Leu) + 8 Trp-tRNA(Trp) + 10 Met-tRNA(Met) + 13 Cys-tRNA(Cys) + 10 His-tRNA(His) + 16 Tyr-tRNA(Tyr) + 39 Ala-tRNA(Ala) + 22 Asn-tRNA(Asn) + 19 Gln-tRNA(Gln) + 31 Gly-tRNA(Gly) + 43 Lys-tRNA(Lys) + 28 Phe-tRNA(Phe) + 31 Pro-tRNA(Pro) + 52 Ser-tRNA(Ser) + 30 Thr-tRNA(Thr) + 36 Asp-tRNA(Asp) + 23 s_0428 + 48 s_0748 → 2322 H+ + 1161 ADP + 2322 phosphate + 1161 GDP + 47 tRNA(Val), cytoplasmic + 30 tRNA(Ile), cytoplasmic + 44 tRNA(Leu), cytoplasmic + 8 tRNA(Trp), cytoplasmic + 10 tRNA(Met), cytoplasmic + 13 tRNA(Cys), cytoplasmic + 10 tRNA(His), cytoplasmic + 16 tRNA(Tyr), cytoplasmic + 39 tRNA(Ala), cytoplasmic + 22 tRNA(Asn), cytoplasmic + 19 tRNA(Gln), cytoplasmic + 31 tRNA(Gly), cytoplasmic + 43 tRNA(Lys), cytoplasmic + 28 tRNA(Phe), cytoplasmic + 31 tRNA(Pro), cytoplasmic + 52 tRNA(Ser), cytoplasmic + 30 tRNA(Thr), cytoplasmic + 36 tRNA(Asp), cytoplasmic + KLMA 50402 peptide + 23 s_1583 + 48 s_1591  (cytoplasm)

15402. r_KLMA_50412_peptide_translation
   481 ATP + 962 H2O + 481 GTP + 13 Val-tRNA(Val) + 13 Ile-tRNA(Ile) + 28 Leu-tRNA(Leu) + 2 Trp-tRNA(Trp) + 4 Met-tRNA(Met) + 3 Cys-tRNA(Cys) + 7 His-tRNA(His) + 12 Tyr-tRNA(Tyr) + 15 Ala-tRNA(Ala) + 12 Asn-tRNA(Asn) + 7 Gln-tRNA(Gln) + 8 Gly-tRNA(Gly) + 20 Lys-tRNA(Lys) + 13 Phe-tRNA(Phe) + 15 Pro-tRNA(Pro) + 15 Ser-tRNA(Ser) + 7 Thr-tRNA(Thr) + 19 Asp-tRNA(Asp) + 11 s_0428 + 16 s_0748 → 962 H+ + 481 ADP + 962 phosphate + 481 GDP + 13 tRNA(Val), cytoplasmic + 13 tRNA(Ile), cytoplasmic + 28 tRNA(Leu), cytoplasmic + 2 tRNA(Trp), cytoplasmic + 4 tRNA(Met), cytoplasmic + 3 tRNA(Cys), cytoplasmic + 7 tRNA(His), cytoplasmic + 12 tRNA(Tyr), cytoplasmic + 15 tRNA(Ala), cytoplasmic + 12 tRNA(Asn), cytoplasmic + 7 tRNA(Gln), cytoplasmic + 8 tRNA(Gly), cytoplasmic + 20 tRNA(Lys), cytoplasmic + 13 tRNA(Phe), cytoplasmic + 15 tRNA(Pro), cytoplasmic + 15 tRNA(Ser), cytoplasmic + 7 tRNA(Thr), cytoplasmic + 19 tRNA(Asp), cytoplasmic + KLMA 50412 peptide + 11 s_1583 + 16 s_1591  (cytoplasm)

15403. r_KLMA_50419_peptide_translation
   1101 ATP + 2202 H2O + 1101 GTP + 29 Val-tRNA(Val) + 27 Ile-tRNA(Ile) + 34 Leu-tRNA(Leu) + 6 Trp-tRNA(Trp) + 11 Met-tRNA(Met) + 8 Cys-tRNA(Cys) + 21 His-tRNA(His) + 30 Tyr-tRNA(Tyr) + 34 Ala-tRNA(Ala) + 30 Asn-tRNA(Asn) + 25 Gln-tRNA(Gln) + 39 Gly-tRNA(Gly) + 33 Lys-tRNA(Lys) + 31 Phe-tRNA(Phe) + 38 Pro-tRNA(Pro) + 31 Ser-tRNA(Ser) + 33 Thr-tRNA(Thr) + 27 Asp-tRNA(Asp) + 23 s_0428 + 40 s_0748 → 2202 H+ + 1101 ADP + 2202 phosphate + 1101 GDP + 29 tRNA(Val), cytoplasmic + 27 tRNA(Ile), cytoplasmic + 34 tRNA(Leu), cytoplasmic + 6 tRNA(Trp), cytoplasmic + 11 tRNA(Met), cytoplasmic + 8 tRNA(Cys), cytoplasmic + 21 tRNA(His), cytoplasmic + 30 tRNA(Tyr), cytoplasmic + 34 tRNA(Ala), cytoplasmic + 30 tRNA(Asn), cytoplasmic + 25 tRNA(Gln), cytoplasmic + 39 tRNA(Gly), cytoplasmic + 33 tRNA(Lys), cytoplasmic + 31 tRNA(Phe), cytoplasmic + 38 tRNA(Pro), cytoplasmic + 31 tRNA(Ser), cytoplasmic + 33 tRNA(Thr), cytoplasmic + 27 tRNA(Asp), cytoplasmic + KLMA 50419 peptide + 23 s_1583 + 40 s_1591  (cytoplasm)

15404. r_KLMA_50431_peptide_translation
   2205 ATP + 4410 H2O + 2205 GTP + 74 Val-tRNA(Val) + 65 Ile-tRNA(Ile) + 93 Leu-tRNA(Leu) + 23 Trp-tRNA(Trp) + 16 Met-tRNA(Met) + 13 Cys-tRNA(Cys) + 22 His-tRNA(His) + 34 Tyr-tRNA(Tyr) + 87 Ala-tRNA(Ala) + 48 Asn-tRNA(Asn) + 41 Gln-tRNA(Gln) + 60 Gly-tRNA(Gly) + 110 Lys-tRNA(Lys) + 46 Phe-tRNA(Phe) + 48 Pro-tRNA(Pro) + 66 Ser-tRNA(Ser) + 56 Thr-tRNA(Thr) + 63 Asp-tRNA(Asp) + 38 s_0428 + 99 s_0748 → 4410 H+ + 2205 ADP + 4410 phosphate + 2205 GDP + 74 tRNA(Val), cytoplasmic + 65 tRNA(Ile), cytoplasmic + 93 tRNA(Leu), cytoplasmic + 23 tRNA(Trp), cytoplasmic + 16 tRNA(Met), cytoplasmic + 13 tRNA(Cys), cytoplasmic + 22 tRNA(His), cytoplasmic + 34 tRNA(Tyr), cytoplasmic + 87 tRNA(Ala), cytoplasmic + 48 tRNA(Asn), cytoplasmic + 41 tRNA(Gln), cytoplasmic + 60 tRNA(Gly), cytoplasmic + 110 tRNA(Lys), cytoplasmic + 46 tRNA(Phe), cytoplasmic + 48 tRNA(Pro), cytoplasmic + 66 tRNA(Ser), cytoplasmic + 56 tRNA(Thr), cytoplasmic + 63 tRNA(Asp), cytoplasmic + KLMA 50431 peptide + 38 s_1583 + 99 s_1591  (cytoplasm)

15405. r_KLMA_50433_peptide_translation
   633 ATP + 1266 H2O + 633 GTP + 31 Val-tRNA(Val) + 18 Ile-tRNA(Ile) + 30 Leu-tRNA(Leu) + 4 Trp-tRNA(Trp) + 12 Met-tRNA(Met) + 3 Cys-tRNA(Cys) + 4 His-tRNA(His) + 13 Tyr-tRNA(Tyr) + 20 Ala-tRNA(Ala) + 10 Asn-tRNA(Asn) + 12 Gln-tRNA(Gln) + 22 Gly-tRNA(Gly) + 16 Lys-tRNA(Lys) + 8 Phe-tRNA(Phe) + 11 Pro-tRNA(Pro) + 30 Ser-tRNA(Ser) + 30 Thr-tRNA(Thr) + 8 Asp-tRNA(Asp) + 19 s_0428 + 15 s_0748 → 1266 H+ + 633 ADP + 1266 phosphate + 633 GDP + 31 tRNA(Val), cytoplasmic + 18 tRNA(Ile), cytoplasmic + 30 tRNA(Leu), cytoplasmic + 4 tRNA(Trp), cytoplasmic + 12 tRNA(Met), cytoplasmic + 3 tRNA(Cys), cytoplasmic + 4 tRNA(His), cytoplasmic + 13 tRNA(Tyr), cytoplasmic + 20 tRNA(Ala), cytoplasmic + 10 tRNA(Asn), cytoplasmic + 12 tRNA(Gln), cytoplasmic + 22 tRNA(Gly), cytoplasmic + 16 tRNA(Lys), cytoplasmic + 8 tRNA(Phe), cytoplasmic + 11 tRNA(Pro), cytoplasmic + 30 tRNA(Ser), cytoplasmic + 30 tRNA(Thr), cytoplasmic + 8 tRNA(Asp), cytoplasmic + KLMA 50433 peptide + 19 s_1583 + 15 s_1591  (cytoplasm)

15406. r_KLMA_50434_peptide_translation
   473 ATP + 946 H2O + 473 GTP + 18 Val-tRNA(Val) + 14 Ile-tRNA(Ile) + 29 Leu-tRNA(Leu) + 5 Trp-tRNA(Trp) + 12 Met-tRNA(Met) + 5 Cys-tRNA(Cys) + 6 His-tRNA(His) + 13 Tyr-tRNA(Tyr) + 24 Ala-tRNA(Ala) + 8 Asn-tRNA(Asn) + 10 Gln-tRNA(Gln) + 12 Gly-tRNA(Gly) + 14 Lys-tRNA(Lys) + 9 Phe-tRNA(Phe) + 7 Pro-tRNA(Pro) + 16 Ser-tRNA(Ser) + 12 Thr-tRNA(Thr) + 7 Asp-tRNA(Asp) + 8 s_0428 + 7 s_0748 → 946 H+ + 473 ADP + 946 phosphate + 473 GDP + 18 tRNA(Val), cytoplasmic + 14 tRNA(Ile), cytoplasmic + 29 tRNA(Leu), cytoplasmic + 5 tRNA(Trp), cytoplasmic + 12 tRNA(Met), cytoplasmic + 5 tRNA(Cys), cytoplasmic + 6 tRNA(His), cytoplasmic + 13 tRNA(Tyr), cytoplasmic + 24 tRNA(Ala), cytoplasmic + 8 tRNA(Asn), cytoplasmic + 10 tRNA(Gln), cytoplasmic + 12 tRNA(Gly), cytoplasmic + 14 tRNA(Lys), cytoplasmic + 9 tRNA(Phe), cytoplasmic + 7 tRNA(Pro), cytoplasmic + 16 tRNA(Ser), cytoplasmic + 12 tRNA(Thr), cytoplasmic + 7 tRNA(Asp), cytoplasmic + KLMA 50434 peptide + 8 s_1583 + 7 s_1591  (cytoplasm)

15407. r_KLMA_50447_peptide_translation
   167 ATP + 334 H2O + 167 GTP + 11 Val-tRNA(Val) + 3 Ile-tRNA(Ile) + 6 Leu-tRNA(Leu) + 6 Met-tRNA(Met) + 2 Tyr-tRNA(Tyr) + 10 Ala-tRNA(Ala) + 2 Asn-tRNA(Asn) + 2 Gln-tRNA(Gln) + 4 Gly-tRNA(Gly) + 5 Lys-tRNA(Lys) + 5 Phe-tRNA(Phe) + 3 Pro-tRNA(Pro) + 7 Ser-tRNA(Ser) + 7 Thr-tRNA(Thr) + 4 Asp-tRNA(Asp) + s_0428 + 5 s_0748 → 334 H+ + 167 ADP + 334 phosphate + 167 GDP + 11 tRNA(Val), cytoplasmic + 3 tRNA(Ile), cytoplasmic + 6 tRNA(Leu), cytoplasmic + 6 tRNA(Met), cytoplasmic + 2 tRNA(Tyr), cytoplasmic + 10 tRNA(Ala), cytoplasmic + 2 tRNA(Asn), cytoplasmic + 2 tRNA(Gln), cytoplasmic + 4 tRNA(Gly), cytoplasmic + 5 tRNA(Lys), cytoplasmic + 5 tRNA(Phe), cytoplasmic + 3 tRNA(Pro), cytoplasmic + 7 tRNA(Ser), cytoplasmic + 7 tRNA(Thr), cytoplasmic + 4 tRNA(Asp), cytoplasmic + KLMA 50447 peptide + s_1583 + 5 s_1591  (cytoplasm)

15408. r_KLMA_50452_peptide_translation
   827 ATP + 1654 H2O + 827 GTP + 28 Val-tRNA(Val) + 33 Ile-tRNA(Ile) + 43 Leu-tRNA(Leu) + Trp-tRNA(Trp) + 6 Met-tRNA(Met) + 5 Cys-tRNA(Cys) + 7 His-tRNA(His) + 13 Tyr-tRNA(Tyr) + 27 Ala-tRNA(Ala) + 17 Asn-tRNA(Asn) + 15 Gln-tRNA(Gln) + 24 Gly-tRNA(Gly) + 27 Lys-tRNA(Lys) + 18 Phe-tRNA(Phe) + 19 Pro-tRNA(Pro) + 37 Ser-tRNA(Ser) + 27 Thr-tRNA(Thr) + 31 Asp-tRNA(Asp) + 17 s_0428 + 18 s_0748 → 1654 H+ + 827 ADP + 1654 phosphate + 827 GDP + 28 tRNA(Val), cytoplasmic + 33 tRNA(Ile), cytoplasmic + 43 tRNA(Leu), cytoplasmic + tRNA(Trp), cytoplasmic + 6 tRNA(Met), cytoplasmic + 5 tRNA(Cys), cytoplasmic + 7 tRNA(His), cytoplasmic + 13 tRNA(Tyr), cytoplasmic + 27 tRNA(Ala), cytoplasmic + 17 tRNA(Asn), cytoplasmic + 15 tRNA(Gln), cytoplasmic + 24 tRNA(Gly), cytoplasmic + 27 tRNA(Lys), cytoplasmic + 18 tRNA(Phe), cytoplasmic + 19 tRNA(Pro), cytoplasmic + 37 tRNA(Ser), cytoplasmic + 27 tRNA(Thr), cytoplasmic + 31 tRNA(Asp), cytoplasmic + KLMA 50452 peptide + 17 s_1583 + 18 s_1591  (cytoplasm)

15409. r_KLMA_50459_peptide_translation
   299 ATP + 598 H2O + 299 GTP + 14 Val-tRNA(Val) + 11 Ile-tRNA(Ile) + 8 Leu-tRNA(Leu) + 2 Met-tRNA(Met) + Cys-tRNA(Cys) + 2 His-tRNA(His) + 4 Tyr-tRNA(Tyr) + 14 Ala-tRNA(Ala) + 4 Asn-tRNA(Asn) + 8 Gln-tRNA(Gln) + 18 Gly-tRNA(Gly) + 7 Lys-tRNA(Lys) + 4 Phe-tRNA(Phe) + 5 Pro-tRNA(Pro) + 10 Ser-tRNA(Ser) + 11 Thr-tRNA(Thr) + 10 Asp-tRNA(Asp) + 9 s_0428 + 7 s_0748 → 598 H+ + 299 ADP + 598 phosphate + 299 GDP + 14 tRNA(Val), cytoplasmic + 11 tRNA(Ile), cytoplasmic + 8 tRNA(Leu), cytoplasmic + 2 tRNA(Met), cytoplasmic + tRNA(Cys), cytoplasmic + 2 tRNA(His), cytoplasmic + 4 tRNA(Tyr), cytoplasmic + 14 tRNA(Ala), cytoplasmic + 4 tRNA(Asn), cytoplasmic + 8 tRNA(Gln), cytoplasmic + 18 tRNA(Gly), cytoplasmic + 7 tRNA(Lys), cytoplasmic + 4 tRNA(Phe), cytoplasmic + 5 tRNA(Pro), cytoplasmic + 10 tRNA(Ser), cytoplasmic + 11 tRNA(Thr), cytoplasmic + 10 tRNA(Asp), cytoplasmic + KLMA 50459 peptide + 9 s_1583 + 7 s_1591  (cytoplasm)

15410. r_KLMA_50467_peptide_translation
   477 ATP + 954 H2O + 477 GTP + 27 Val-tRNA(Val) + 23 Ile-tRNA(Ile) + 13 Leu-tRNA(Leu) + Trp-tRNA(Trp) + 4 Met-tRNA(Met) + 3 Cys-tRNA(Cys) + 7 His-tRNA(His) + 5 Tyr-tRNA(Tyr) + 12 Ala-tRNA(Ala) + 8 Asn-tRNA(Asn) + 8 Gln-tRNA(Gln) + 21 Gly-tRNA(Gly) + 17 Lys-tRNA(Lys) + 9 Phe-tRNA(Phe) + 5 Pro-tRNA(Pro) + 19 Ser-tRNA(Ser) + 17 Thr-tRNA(Thr) + 16 Asp-tRNA(Asp) + 6 s_0428 + 17 s_0748 → 954 H+ + 477 ADP + 954 phosphate + 477 GDP + 27 tRNA(Val), cytoplasmic + 23 tRNA(Ile), cytoplasmic + 13 tRNA(Leu), cytoplasmic + tRNA(Trp), cytoplasmic + 4 tRNA(Met), cytoplasmic + 3 tRNA(Cys), cytoplasmic + 7 tRNA(His), cytoplasmic + 5 tRNA(Tyr), cytoplasmic + 12 tRNA(Ala), cytoplasmic + 8 tRNA(Asn), cytoplasmic + 8 tRNA(Gln), cytoplasmic + 21 tRNA(Gly), cytoplasmic + 17 tRNA(Lys), cytoplasmic + 9 tRNA(Phe), cytoplasmic + 5 tRNA(Pro), cytoplasmic + 19 tRNA(Ser), cytoplasmic + 17 tRNA(Thr), cytoplasmic + 16 tRNA(Asp), cytoplasmic + KLMA 50467 peptide + 6 s_1583 + 17 s_1591  (cytoplasm)

15411. r_KLMA_50469_peptide_translation
   347 ATP + 694 H2O + 347 GTP + 13 Val-tRNA(Val) + 6 Ile-tRNA(Ile) + 22 Leu-tRNA(Leu) + Trp-tRNA(Trp) + 6 Met-tRNA(Met) + 3 His-tRNA(His) + 5 Tyr-tRNA(Tyr) + 7 Ala-tRNA(Ala) + 5 Asn-tRNA(Asn) + 6 Gln-tRNA(Gln) + 10 Gly-tRNA(Gly) + 27 Lys-tRNA(Lys) + 3 Phe-tRNA(Phe) + Pro-tRNA(Pro) + 13 Ser-tRNA(Ser) + 11 Thr-tRNA(Thr) + 9 Asp-tRNA(Asp) + 7 s_0428 + 18 s_0748 → 694 H+ + 347 ADP + 694 phosphate + 347 GDP + 13 tRNA(Val), cytoplasmic + 6 tRNA(Ile), cytoplasmic + 22 tRNA(Leu), cytoplasmic + tRNA(Trp), cytoplasmic + 6 tRNA(Met), cytoplasmic + 3 tRNA(His), cytoplasmic + 5 tRNA(Tyr), cytoplasmic + 7 tRNA(Ala), cytoplasmic + 5 tRNA(Asn), cytoplasmic + 6 tRNA(Gln), cytoplasmic + 10 tRNA(Gly), cytoplasmic + 27 tRNA(Lys), cytoplasmic + 3 tRNA(Phe), cytoplasmic + tRNA(Pro), cytoplasmic + 13 tRNA(Ser), cytoplasmic + 11 tRNA(Thr), cytoplasmic + 9 tRNA(Asp), cytoplasmic + KLMA 50469 peptide + 7 s_1583 + 18 s_1591  (cytoplasm)

15412. r_KLMA_50471_peptide_translation
   2067 ATP + 4134 H2O + 2067 GTP + 80 Val-tRNA(Val) + 66 Ile-tRNA(Ile) + 103 Leu-tRNA(Leu) + 9 Trp-tRNA(Trp) + 7 Met-tRNA(Met) + 3 Cys-tRNA(Cys) + 9 His-tRNA(His) + 42 Tyr-tRNA(Tyr) + 73 Ala-tRNA(Ala) + 60 Asn-tRNA(Asn) + 36 Gln-tRNA(Gln) + 54 Gly-tRNA(Gly) + 69 Lys-tRNA(Lys) + 54 Phe-tRNA(Phe) + 46 Pro-tRNA(Pro) + 86 Ser-tRNA(Ser) + 55 Thr-tRNA(Thr) + 60 Asp-tRNA(Asp) + 39 s_0428 + 82 s_0748 → 4134 H+ + 2067 ADP + 4134 phosphate + 2067 GDP + 80 tRNA(Val), cytoplasmic + 66 tRNA(Ile), cytoplasmic + 103 tRNA(Leu), cytoplasmic + 9 tRNA(Trp), cytoplasmic + 7 tRNA(Met), cytoplasmic + 3 tRNA(Cys), cytoplasmic + 9 tRNA(His), cytoplasmic + 42 tRNA(Tyr), cytoplasmic + 73 tRNA(Ala), cytoplasmic + 60 tRNA(Asn), cytoplasmic + 36 tRNA(Gln), cytoplasmic + 54 tRNA(Gly), cytoplasmic + 69 tRNA(Lys), cytoplasmic + 54 tRNA(Phe), cytoplasmic + 46 tRNA(Pro), cytoplasmic + 86 tRNA(Ser), cytoplasmic + 55 tRNA(Thr), cytoplasmic + 60 tRNA(Asp), cytoplasmic + KLMA 50471 peptide + 39 s_1583 + 82 s_1591  (cytoplasm)

15413. r_KLMA_50477_peptide_translation
   521 ATP + 1042 H2O + 521 GTP + 27 Val-tRNA(Val) + 10 Ile-tRNA(Ile) + 29 Leu-tRNA(Leu) + 6 Trp-tRNA(Trp) + 3 Met-tRNA(Met) + 10 Cys-tRNA(Cys) + 6 His-tRNA(His) + 9 Tyr-tRNA(Tyr) + 13 Ala-tRNA(Ala) + 14 Asn-tRNA(Asn) + 12 Gln-tRNA(Gln) + 18 Gly-tRNA(Gly) + 21 Lys-tRNA(Lys) + 9 Phe-tRNA(Phe) + 5 Pro-tRNA(Pro) + 15 Ser-tRNA(Ser) + 14 Thr-tRNA(Thr) + 21 Asp-tRNA(Asp) + 6 s_0428 + 12 s_0748 → 1042 H+ + 521 ADP + 1042 phosphate + 521 GDP + 27 tRNA(Val), cytoplasmic + 10 tRNA(Ile), cytoplasmic + 29 tRNA(Leu), cytoplasmic + 6 tRNA(Trp), cytoplasmic + 3 tRNA(Met), cytoplasmic + 10 tRNA(Cys), cytoplasmic + 6 tRNA(His), cytoplasmic + 9 tRNA(Tyr), cytoplasmic + 13 tRNA(Ala), cytoplasmic + 14 tRNA(Asn), cytoplasmic + 12 tRNA(Gln), cytoplasmic + 18 tRNA(Gly), cytoplasmic + 21 tRNA(Lys), cytoplasmic + 9 tRNA(Phe), cytoplasmic + 5 tRNA(Pro), cytoplasmic + 15 tRNA(Ser), cytoplasmic + 14 tRNA(Thr), cytoplasmic + 21 tRNA(Asp), cytoplasmic + KLMA 50477 peptide + 6 s_1583 + 12 s_1591  (cytoplasm)

15414. r_KLMA_50482_peptide_translation
   341 ATP + 682 H2O + 341 GTP + 18 Val-tRNA(Val) + 13 Ile-tRNA(Ile) + 17 Leu-tRNA(Leu) + 2 Trp-tRNA(Trp) + 4 Met-tRNA(Met) + 2 Cys-tRNA(Cys) + 2 His-tRNA(His) + 2 Tyr-tRNA(Tyr) + 17 Ala-tRNA(Ala) + 9 Asn-tRNA(Asn) + 2 Gln-tRNA(Gln) + 13 Gly-tRNA(Gly) + 5 Lys-tRNA(Lys) + 19 Phe-tRNA(Phe) + 2 Pro-tRNA(Pro) + 16 Ser-tRNA(Ser) + 11 Thr-tRNA(Thr) + 4 Asp-tRNA(Asp) + 11 s_0428 + s_0748 → 682 H+ + 341 ADP + 682 phosphate + 341 GDP + 18 tRNA(Val), cytoplasmic + 13 tRNA(Ile), cytoplasmic + 17 tRNA(Leu), cytoplasmic + 2 tRNA(Trp), cytoplasmic + 4 tRNA(Met), cytoplasmic + 2 tRNA(Cys), cytoplasmic + 2 tRNA(His), cytoplasmic + 2 tRNA(Tyr), cytoplasmic + 17 tRNA(Ala), cytoplasmic + 9 tRNA(Asn), cytoplasmic + 2 tRNA(Gln), cytoplasmic + 13 tRNA(Gly), cytoplasmic + 5 tRNA(Lys), cytoplasmic + 19 tRNA(Phe), cytoplasmic + 2 tRNA(Pro), cytoplasmic + 16 tRNA(Ser), cytoplasmic + 11 tRNA(Thr), cytoplasmic + 4 tRNA(Asp), cytoplasmic + KLMA 50482 peptide + 11 s_1583 + s_1591  (cytoplasm)

15415. r_KLMA_50488_peptide_translation
   1063 ATP + 2126 H2O + 1063 GTP + 41 Val-tRNA(Val) + 33 Ile-tRNA(Ile) + 48 Leu-tRNA(Leu) + 4 Trp-tRNA(Trp) + 12 Met-tRNA(Met) + 5 Cys-tRNA(Cys) + 6 His-tRNA(His) + 22 Tyr-tRNA(Tyr) + 43 Ala-tRNA(Ala) + 38 Asn-tRNA(Asn) + 14 Gln-tRNA(Gln) + 32 Gly-tRNA(Gly) + 36 Lys-tRNA(Lys) + 24 Phe-tRNA(Phe) + 22 Pro-tRNA(Pro) + 38 Ser-tRNA(Ser) + 23 Thr-tRNA(Thr) + 37 Asp-tRNA(Asp) + 21 s_0428 + 32 s_0748 → 2126 H+ + 1063 ADP + 2126 phosphate + 1063 GDP + 41 tRNA(Val), cytoplasmic + 33 tRNA(Ile), cytoplasmic + 48 tRNA(Leu), cytoplasmic + 4 tRNA(Trp), cytoplasmic + 12 tRNA(Met), cytoplasmic + 5 tRNA(Cys), cytoplasmic + 6 tRNA(His), cytoplasmic + 22 tRNA(Tyr), cytoplasmic + 43 tRNA(Ala), cytoplasmic + 38 tRNA(Asn), cytoplasmic + 14 tRNA(Gln), cytoplasmic + 32 tRNA(Gly), cytoplasmic + 36 tRNA(Lys), cytoplasmic + 24 tRNA(Phe), cytoplasmic + 22 tRNA(Pro), cytoplasmic + 38 tRNA(Ser), cytoplasmic + 23 tRNA(Thr), cytoplasmic + 37 tRNA(Asp), cytoplasmic + KLMA 50488 peptide + 21 s_1583 + 32 s_1591  (cytoplasm)

15416. r_KLMA_50492_peptide_translation
   1081 ATP + 2162 H2O + 1081 GTP + 35 Val-tRNA(Val) + 34 Ile-tRNA(Ile) + 56 Leu-tRNA(Leu) + 11 Trp-tRNA(Trp) + 10 Met-tRNA(Met) + 3 Cys-tRNA(Cys) + 14 His-tRNA(His) + 22 Tyr-tRNA(Tyr) + 21 Ala-tRNA(Ala) + 26 Asn-tRNA(Asn) + 23 Gln-tRNA(Gln) + 24 Gly-tRNA(Gly) + 34 Lys-tRNA(Lys) + 18 Phe-tRNA(Phe) + 28 Pro-tRNA(Pro) + 55 Ser-tRNA(Ser) + 22 Thr-tRNA(Thr) + 37 Asp-tRNA(Asp) + 26 s_0428 + 41 s_0748 → 2162 H+ + 1081 ADP + 2162 phosphate + 1081 GDP + 35 tRNA(Val), cytoplasmic + 34 tRNA(Ile), cytoplasmic + 56 tRNA(Leu), cytoplasmic + 11 tRNA(Trp), cytoplasmic + 10 tRNA(Met), cytoplasmic + 3 tRNA(Cys), cytoplasmic + 14 tRNA(His), cytoplasmic + 22 tRNA(Tyr), cytoplasmic + 21 tRNA(Ala), cytoplasmic + 26 tRNA(Asn), cytoplasmic + 23 tRNA(Gln), cytoplasmic + 24 tRNA(Gly), cytoplasmic + 34 tRNA(Lys), cytoplasmic + 18 tRNA(Phe), cytoplasmic + 28 tRNA(Pro), cytoplasmic + 55 tRNA(Ser), cytoplasmic + 22 tRNA(Thr), cytoplasmic + 37 tRNA(Asp), cytoplasmic + KLMA 50492 peptide + 26 s_1583 + 41 s_1591  (cytoplasm)

15417. r_KLMA_50493_peptide_translation
   913 ATP + 1826 H2O + 913 GTP + 34 Val-tRNA(Val) + 25 Ile-tRNA(Ile) + 38 Leu-tRNA(Leu) + 14 Met-tRNA(Met) + Cys-tRNA(Cys) + 3 His-tRNA(His) + 7 Tyr-tRNA(Tyr) + 65 Ala-tRNA(Ala) + 14 Asn-tRNA(Asn) + 8 Gln-tRNA(Gln) + 34 Gly-tRNA(Gly) + 34 Lys-tRNA(Lys) + 13 Phe-tRNA(Phe) + 31 Pro-tRNA(Pro) + 35 Ser-tRNA(Ser) + 27 Thr-tRNA(Thr) + 18 Asp-tRNA(Asp) + 23 s_0428 + 32 s_0748 → 1826 H+ + 913 ADP + 1826 phosphate + 913 GDP + 34 tRNA(Val), cytoplasmic + 25 tRNA(Ile), cytoplasmic + 38 tRNA(Leu), cytoplasmic + 14 tRNA(Met), cytoplasmic + tRNA(Cys), cytoplasmic + 3 tRNA(His), cytoplasmic + 7 tRNA(Tyr), cytoplasmic + 65 tRNA(Ala), cytoplasmic + 14 tRNA(Asn), cytoplasmic + 8 tRNA(Gln), cytoplasmic + 34 tRNA(Gly), cytoplasmic + 34 tRNA(Lys), cytoplasmic + 13 tRNA(Phe), cytoplasmic + 31 tRNA(Pro), cytoplasmic + 35 tRNA(Ser), cytoplasmic + 27 tRNA(Thr), cytoplasmic + 18 tRNA(Asp), cytoplasmic + KLMA 50493 peptide + 23 s_1583 + 32 s_1591  (cytoplasm)

15418. r_KLMA_50503_peptide_translation
   731 ATP + 1462 H2O + 731 GTP + 32 Val-tRNA(Val) + 28 Ile-tRNA(Ile) + 33 Leu-tRNA(Leu) + 2 Trp-tRNA(Trp) + 5 Met-tRNA(Met) + 9 Cys-tRNA(Cys) + 6 His-tRNA(His) + 6 Tyr-tRNA(Tyr) + 29 Ala-tRNA(Ala) + 15 Asn-tRNA(Asn) + 9 Gln-tRNA(Gln) + 29 Gly-tRNA(Gly) + 31 Lys-tRNA(Lys) + 11 Phe-tRNA(Phe) + 21 Pro-tRNA(Pro) + 26 Ser-tRNA(Ser) + 14 Thr-tRNA(Thr) + 23 Asp-tRNA(Asp) + 12 s_0428 + 24 s_0748 → 1462 H+ + 731 ADP + 1462 phosphate + 731 GDP + 32 tRNA(Val), cytoplasmic + 28 tRNA(Ile), cytoplasmic + 33 tRNA(Leu), cytoplasmic + 2 tRNA(Trp), cytoplasmic + 5 tRNA(Met), cytoplasmic + 9 tRNA(Cys), cytoplasmic + 6 tRNA(His), cytoplasmic + 6 tRNA(Tyr), cytoplasmic + 29 tRNA(Ala), cytoplasmic + 15 tRNA(Asn), cytoplasmic + 9 tRNA(Gln), cytoplasmic + 29 tRNA(Gly), cytoplasmic + 31 tRNA(Lys), cytoplasmic + 11 tRNA(Phe), cytoplasmic + 21 tRNA(Pro), cytoplasmic + 26 tRNA(Ser), cytoplasmic + 14 tRNA(Thr), cytoplasmic + 23 tRNA(Asp), cytoplasmic + KLMA 50503 peptide + 12 s_1583 + 24 s_1591  (cytoplasm)

15419. r_KLMA_50506_peptide_translation
   1793 ATP + 3586 H2O + 1793 GTP + 60 Val-tRNA(Val) + 53 Ile-tRNA(Ile) + 85 Leu-tRNA(Leu) + 16 Trp-tRNA(Trp) + 14 Met-tRNA(Met) + 11 Cys-tRNA(Cys) + 25 His-tRNA(His) + 20 Tyr-tRNA(Tyr) + 66 Ala-tRNA(Ala) + 40 Asn-tRNA(Asn) + 22 Gln-tRNA(Gln) + 55 Gly-tRNA(Gly) + 50 Lys-tRNA(Lys) + 39 Phe-tRNA(Phe) + 36 Pro-tRNA(Pro) + 88 Ser-tRNA(Ser) + 56 Thr-tRNA(Thr) + 45 Asp-tRNA(Asp) + 41 s_0428 + 74 s_0748 → 3586 H+ + 1793 ADP + 3586 phosphate + 1793 GDP + 60 tRNA(Val), cytoplasmic + 53 tRNA(Ile), cytoplasmic + 85 tRNA(Leu), cytoplasmic + 16 tRNA(Trp), cytoplasmic + 14 tRNA(Met), cytoplasmic + 11 tRNA(Cys), cytoplasmic + 25 tRNA(His), cytoplasmic + 20 tRNA(Tyr), cytoplasmic + 66 tRNA(Ala), cytoplasmic + 40 tRNA(Asn), cytoplasmic + 22 tRNA(Gln), cytoplasmic + 55 tRNA(Gly), cytoplasmic + 50 tRNA(Lys), cytoplasmic + 39 tRNA(Phe), cytoplasmic + 36 tRNA(Pro), cytoplasmic + 88 tRNA(Ser), cytoplasmic + 56 tRNA(Thr), cytoplasmic + 45 tRNA(Asp), cytoplasmic + KLMA 50506 peptide + 41 s_1583 + 74 s_1591  (cytoplasm)

15420. r_KLMA_50507_peptide_translation
   1663 ATP + 3326 H2O + 1663 GTP + 43 Val-tRNA(Val) + 63 Ile-tRNA(Ile) + 81 Leu-tRNA(Leu) + 13 Trp-tRNA(Trp) + 20 Met-tRNA(Met) + 11 Cys-tRNA(Cys) + 13 His-tRNA(His) + 38 Tyr-tRNA(Tyr) + 47 Ala-tRNA(Ala) + 48 Asn-tRNA(Asn) + 19 Gln-tRNA(Gln) + 65 Gly-tRNA(Gly) + 44 Lys-tRNA(Lys) + 59 Phe-tRNA(Phe) + 24 Pro-tRNA(Pro) + 91 Ser-tRNA(Ser) + 48 Thr-tRNA(Thr) + 37 Asp-tRNA(Asp) + 35 s_0428 + 32 s_0748 → 3326 H+ + 1663 ADP + 3326 phosphate + 1663 GDP + 43 tRNA(Val), cytoplasmic + 63 tRNA(Ile), cytoplasmic + 81 tRNA(Leu), cytoplasmic + 13 tRNA(Trp), cytoplasmic + 20 tRNA(Met), cytoplasmic + 11 tRNA(Cys), cytoplasmic + 13 tRNA(His), cytoplasmic + 38 tRNA(Tyr), cytoplasmic + 47 tRNA(Ala), cytoplasmic + 48 tRNA(Asn), cytoplasmic + 19 tRNA(Gln), cytoplasmic + 65 tRNA(Gly), cytoplasmic + 44 tRNA(Lys), cytoplasmic + 59 tRNA(Phe), cytoplasmic + 24 tRNA(Pro), cytoplasmic + 91 tRNA(Ser), cytoplasmic + 48 tRNA(Thr), cytoplasmic + 37 tRNA(Asp), cytoplasmic + KLMA 50507 peptide + 35 s_1583 + 32 s_1591  (cytoplasm)

15421. r_KLMA_50513_peptide_translation
   935 ATP + 1870 H2O + 935 GTP + 35 Val-tRNA(Val) + 32 Ile-tRNA(Ile) + 55 Leu-tRNA(Leu) + 3 Trp-tRNA(Trp) + 11 Met-tRNA(Met) + 4 Cys-tRNA(Cys) + 11 His-tRNA(His) + 19 Tyr-tRNA(Tyr) + 31 Ala-tRNA(Ala) + 30 Asn-tRNA(Asn) + 14 Gln-tRNA(Gln) + 27 Gly-tRNA(Gly) + 37 Lys-tRNA(Lys) + 11 Phe-tRNA(Phe) + 26 Pro-tRNA(Pro) + 30 Ser-tRNA(Ser) + 23 Thr-tRNA(Thr) + 23 Asp-tRNA(Asp) + 19 s_0428 + 26 s_0748 → 1870 H+ + 935 ADP + 1870 phosphate + 935 GDP + 35 tRNA(Val), cytoplasmic + 32 tRNA(Ile), cytoplasmic + 55 tRNA(Leu), cytoplasmic + 3 tRNA(Trp), cytoplasmic + 11 tRNA(Met), cytoplasmic + 4 tRNA(Cys), cytoplasmic + 11 tRNA(His), cytoplasmic + 19 tRNA(Tyr), cytoplasmic + 31 tRNA(Ala), cytoplasmic + 30 tRNA(Asn), cytoplasmic + 14 tRNA(Gln), cytoplasmic + 27 tRNA(Gly), cytoplasmic + 37 tRNA(Lys), cytoplasmic + 11 tRNA(Phe), cytoplasmic + 26 tRNA(Pro), cytoplasmic + 30 tRNA(Ser), cytoplasmic + 23 tRNA(Thr), cytoplasmic + 23 tRNA(Asp), cytoplasmic + KLMA 50513 peptide + 19 s_1583 + 26 s_1591  (cytoplasm)

15422. r_KLMA_50519_peptide_translation
   591 ATP + 1182 H2O + 591 GTP + 26 Val-tRNA(Val) + 17 Ile-tRNA(Ile) + 26 Leu-tRNA(Leu) + 3 Trp-tRNA(Trp) + 6 Met-tRNA(Met) + 7 Cys-tRNA(Cys) + 6 His-tRNA(His) + 15 Tyr-tRNA(Tyr) + 19 Ala-tRNA(Ala) + 16 Asn-tRNA(Asn) + 9 Gln-tRNA(Gln) + 15 Gly-tRNA(Gly) + 21 Lys-tRNA(Lys) + 14 Phe-tRNA(Phe) + 16 Pro-tRNA(Pro) + 19 Ser-tRNA(Ser) + 15 Thr-tRNA(Thr) + 16 Asp-tRNA(Asp) + 9 s_0428 + 20 s_0748 → 1182 H+ + 591 ADP + 1182 phosphate + 591 GDP + 26 tRNA(Val), cytoplasmic + 17 tRNA(Ile), cytoplasmic + 26 tRNA(Leu), cytoplasmic + 3 tRNA(Trp), cytoplasmic + 6 tRNA(Met), cytoplasmic + 7 tRNA(Cys), cytoplasmic + 6 tRNA(His), cytoplasmic + 15 tRNA(Tyr), cytoplasmic + 19 tRNA(Ala), cytoplasmic + 16 tRNA(Asn), cytoplasmic + 9 tRNA(Gln), cytoplasmic + 15 tRNA(Gly), cytoplasmic + 21 tRNA(Lys), cytoplasmic + 14 tRNA(Phe), cytoplasmic + 16 tRNA(Pro), cytoplasmic + 19 tRNA(Ser), cytoplasmic + 15 tRNA(Thr), cytoplasmic + 16 tRNA(Asp), cytoplasmic + KLMA 50519 peptide + 9 s_1583 + 20 s_1591  (cytoplasm)

15423. r_KLMA_50533_peptide_translation
   1371 ATP + 2742 H2O + 1371 GTP + 66 Val-tRNA(Val) + 38 Ile-tRNA(Ile) + 51 Leu-tRNA(Leu) + 13 Trp-tRNA(Trp) + 9 Met-tRNA(Met) + 8 Cys-tRNA(Cys) + 23 His-tRNA(His) + 28 Tyr-tRNA(Tyr) + 57 Ala-tRNA(Ala) + 17 Asn-tRNA(Asn) + 17 Gln-tRNA(Gln) + 62 Gly-tRNA(Gly) + 37 Lys-tRNA(Lys) + 24 Phe-tRNA(Phe) + 39 Pro-tRNA(Pro) + 46 Ser-tRNA(Ser) + 37 Thr-tRNA(Thr) + 38 Asp-tRNA(Asp) + 31 s_0428 + 44 s_0748 → 2742 H+ + 1371 ADP + 2742 phosphate + 1371 GDP + 66 tRNA(Val), cytoplasmic + 38 tRNA(Ile), cytoplasmic + 51 tRNA(Leu), cytoplasmic + 13 tRNA(Trp), cytoplasmic + 9 tRNA(Met), cytoplasmic + 8 tRNA(Cys), cytoplasmic + 23 tRNA(His), cytoplasmic + 28 tRNA(Tyr), cytoplasmic + 57 tRNA(Ala), cytoplasmic + 17 tRNA(Asn), cytoplasmic + 17 tRNA(Gln), cytoplasmic + 62 tRNA(Gly), cytoplasmic + 37 tRNA(Lys), cytoplasmic + 24 tRNA(Phe), cytoplasmic + 39 tRNA(Pro), cytoplasmic + 46 tRNA(Ser), cytoplasmic + 37 tRNA(Thr), cytoplasmic + 38 tRNA(Asp), cytoplasmic + KLMA 50533 peptide + 31 s_1583 + 44 s_1591  (cytoplasm)

15424. r_KLMA_50536_peptide_translation
   707 ATP + 1414 H2O + 707 GTP + 13 Val-tRNA(Val) + 22 Ile-tRNA(Ile) + 40 Leu-tRNA(Leu) + 3 Trp-tRNA(Trp) + 9 Met-tRNA(Met) + 4 Cys-tRNA(Cys) + 6 His-tRNA(His) + 15 Tyr-tRNA(Tyr) + 10 Ala-tRNA(Ala) + 22 Asn-tRNA(Asn) + 10 Gln-tRNA(Gln) + 14 Gly-tRNA(Gly) + 25 Lys-tRNA(Lys) + 16 Phe-tRNA(Phe) + 14 Pro-tRNA(Pro) + 30 Ser-tRNA(Ser) + 21 Thr-tRNA(Thr) + 31 Asp-tRNA(Asp) + 17 s_0428 + 31 s_0748 → 1414 H+ + 707 ADP + 1414 phosphate + 707 GDP + 13 tRNA(Val), cytoplasmic + 22 tRNA(Ile), cytoplasmic + 40 tRNA(Leu), cytoplasmic + 3 tRNA(Trp), cytoplasmic + 9 tRNA(Met), cytoplasmic + 4 tRNA(Cys), cytoplasmic + 6 tRNA(His), cytoplasmic + 15 tRNA(Tyr), cytoplasmic + 10 tRNA(Ala), cytoplasmic + 22 tRNA(Asn), cytoplasmic + 10 tRNA(Gln), cytoplasmic + 14 tRNA(Gly), cytoplasmic + 25 tRNA(Lys), cytoplasmic + 16 tRNA(Phe), cytoplasmic + 14 tRNA(Pro), cytoplasmic + 30 tRNA(Ser), cytoplasmic + 21 tRNA(Thr), cytoplasmic + 31 tRNA(Asp), cytoplasmic + KLMA 50536 peptide + 17 s_1583 + 31 s_1591  (cytoplasm)

15425. r_KLMA_50550_peptide_translation
   331 ATP + 662 H2O + 331 GTP + 13 Val-tRNA(Val) + 11 Ile-tRNA(Ile) + 19 Leu-tRNA(Leu) + 2 Trp-tRNA(Trp) + 4 Met-tRNA(Met) + 3 Cys-tRNA(Cys) + 4 His-tRNA(His) + 7 Tyr-tRNA(Tyr) + 16 Ala-tRNA(Ala) + 6 Asn-tRNA(Asn) + 6 Gln-tRNA(Gln) + 13 Gly-tRNA(Gly) + 10 Lys-tRNA(Lys) + 4 Phe-tRNA(Phe) + 10 Pro-tRNA(Pro) + 9 Ser-tRNA(Ser) + 15 Thr-tRNA(Thr) + 2 Asp-tRNA(Asp) + 4 s_0428 + 7 s_0748 → 662 H+ + 331 ADP + 662 phosphate + 331 GDP + 13 tRNA(Val), cytoplasmic + 11 tRNA(Ile), cytoplasmic + 19 tRNA(Leu), cytoplasmic + 2 tRNA(Trp), cytoplasmic + 4 tRNA(Met), cytoplasmic + 3 tRNA(Cys), cytoplasmic + 4 tRNA(His), cytoplasmic + 7 tRNA(Tyr), cytoplasmic + 16 tRNA(Ala), cytoplasmic + 6 tRNA(Asn), cytoplasmic + 6 tRNA(Gln), cytoplasmic + 13 tRNA(Gly), cytoplasmic + 10 tRNA(Lys), cytoplasmic + 4 tRNA(Phe), cytoplasmic + 10 tRNA(Pro), cytoplasmic + 9 tRNA(Ser), cytoplasmic + 15 tRNA(Thr), cytoplasmic + 2 tRNA(Asp), cytoplasmic + KLMA 50550 peptide + 4 s_1583 + 7 s_1591  (cytoplasm)

15426. r_KLMA_50565_peptide_translation
   299 ATP + 598 H2O + 299 GTP + 9 Val-tRNA(Val) + 15 Ile-tRNA(Ile) + 7 Leu-tRNA(Leu) + Trp-tRNA(Trp) + 5 Met-tRNA(Met) + 7 Cys-tRNA(Cys) + 2 His-tRNA(His) + 4 Tyr-tRNA(Tyr) + 10 Ala-tRNA(Ala) + 8 Asn-tRNA(Asn) + 6 Gln-tRNA(Gln) + 12 Gly-tRNA(Gly) + 8 Lys-tRNA(Lys) + 5 Phe-tRNA(Phe) + 7 Pro-tRNA(Pro) + 12 Ser-tRNA(Ser) + 11 Thr-tRNA(Thr) + 8 Asp-tRNA(Asp) + 4 s_0428 + 8 s_0748 → 598 H+ + 299 ADP + 598 phosphate + 299 GDP + 9 tRNA(Val), cytoplasmic + 15 tRNA(Ile), cytoplasmic + 7 tRNA(Leu), cytoplasmic + tRNA(Trp), cytoplasmic + 5 tRNA(Met), cytoplasmic + 7 tRNA(Cys), cytoplasmic + 2 tRNA(His), cytoplasmic + 4 tRNA(Tyr), cytoplasmic + 10 tRNA(Ala), cytoplasmic + 8 tRNA(Asn), cytoplasmic + 6 tRNA(Gln), cytoplasmic + 12 tRNA(Gly), cytoplasmic + 8 tRNA(Lys), cytoplasmic + 5 tRNA(Phe), cytoplasmic + 7 tRNA(Pro), cytoplasmic + 12 tRNA(Ser), cytoplasmic + 11 tRNA(Thr), cytoplasmic + 8 tRNA(Asp), cytoplasmic + KLMA 50565 peptide + 4 s_1583 + 8 s_1591  (cytoplasm)

15427. r_KLMA_50573_peptide_translation
   609 ATP + 1218 H2O + 609 GTP + 15 Val-tRNA(Val) + 38 Ile-tRNA(Ile) + 43 Leu-tRNA(Leu) + 9 Trp-tRNA(Trp) + 13 Met-tRNA(Met) + 7 Cys-tRNA(Cys) + 12 His-tRNA(His) + 17 Tyr-tRNA(Tyr) + 17 Ala-tRNA(Ala) + 11 Asn-tRNA(Asn) + 14 Gln-tRNA(Gln) + 5 Gly-tRNA(Gly) + 18 Lys-tRNA(Lys) + 16 Phe-tRNA(Phe) + 4 Pro-tRNA(Pro) + 18 Ser-tRNA(Ser) + 19 Thr-tRNA(Thr) + 11 Asp-tRNA(Asp) + 9 s_0428 + 8 s_0748 → 1218 H+ + 609 ADP + 1218 phosphate + 609 GDP + 15 tRNA(Val), cytoplasmic + 38 tRNA(Ile), cytoplasmic + 43 tRNA(Leu), cytoplasmic + 9 tRNA(Trp), cytoplasmic + 13 tRNA(Met), cytoplasmic + 7 tRNA(Cys), cytoplasmic + 12 tRNA(His), cytoplasmic + 17 tRNA(Tyr), cytoplasmic + 17 tRNA(Ala), cytoplasmic + 11 tRNA(Asn), cytoplasmic + 14 tRNA(Gln), cytoplasmic + 5 tRNA(Gly), cytoplasmic + 18 tRNA(Lys), cytoplasmic + 16 tRNA(Phe), cytoplasmic + 4 tRNA(Pro), cytoplasmic + 18 tRNA(Ser), cytoplasmic + 19 tRNA(Thr), cytoplasmic + 11 tRNA(Asp), cytoplasmic + KLMA 50573 peptide + 9 s_1583 + 8 s_1591  (cytoplasm)

15428. r_KLMA_50575_peptide_translation
   1735 ATP + 3470 H2O + 1735 GTP + 43 Val-tRNA(Val) + 70 Ile-tRNA(Ile) + 101 Leu-tRNA(Leu) + 9 Trp-tRNA(Trp) + 17 Met-tRNA(Met) + 9 Cys-tRNA(Cys) + 18 His-tRNA(His) + 29 Tyr-tRNA(Tyr) + 35 Ala-tRNA(Ala) + 45 Asn-tRNA(Asn) + 30 Gln-tRNA(Gln) + 34 Gly-tRNA(Gly) + 68 Lys-tRNA(Lys) + 44 Phe-tRNA(Phe) + 36 Pro-tRNA(Pro) + 79 Ser-tRNA(Ser) + 50 Thr-tRNA(Thr) + 57 Asp-tRNA(Asp) + 33 s_0428 + 60 s_0748 → 3470 H+ + 1735 ADP + 3470 phosphate + 1735 GDP + 43 tRNA(Val), cytoplasmic + 70 tRNA(Ile), cytoplasmic + 101 tRNA(Leu), cytoplasmic + 9 tRNA(Trp), cytoplasmic + 17 tRNA(Met), cytoplasmic + 9 tRNA(Cys), cytoplasmic + 18 tRNA(His), cytoplasmic + 29 tRNA(Tyr), cytoplasmic + 35 tRNA(Ala), cytoplasmic + 45 tRNA(Asn), cytoplasmic + 30 tRNA(Gln), cytoplasmic + 34 tRNA(Gly), cytoplasmic + 68 tRNA(Lys), cytoplasmic + 44 tRNA(Phe), cytoplasmic + 36 tRNA(Pro), cytoplasmic + 79 tRNA(Ser), cytoplasmic + 50 tRNA(Thr), cytoplasmic + 57 tRNA(Asp), cytoplasmic + KLMA 50575 peptide + 33 s_1583 + 60 s_1591  (cytoplasm)

15429. r_KLMA_50578_peptide_translation
   649 ATP + 1298 H2O + 649 GTP + 23 Val-tRNA(Val) + 26 Ile-tRNA(Ile) + 33 Leu-tRNA(Leu) + 2 Trp-tRNA(Trp) + 5 Met-tRNA(Met) + 4 Cys-tRNA(Cys) + 9 His-tRNA(His) + 11 Tyr-tRNA(Tyr) + 16 Ala-tRNA(Ala) + 29 Asn-tRNA(Asn) + 6 Gln-tRNA(Gln) + 16 Gly-tRNA(Gly) + 21 Lys-tRNA(Lys) + 8 Phe-tRNA(Phe) + 15 Pro-tRNA(Pro) + 24 Ser-tRNA(Ser) + 14 Thr-tRNA(Thr) + 18 Asp-tRNA(Asp) + 24 s_0428 + 20 s_0748 → 1298 H+ + 649 ADP + 1298 phosphate + 649 GDP + 23 tRNA(Val), cytoplasmic + 26 tRNA(Ile), cytoplasmic + 33 tRNA(Leu), cytoplasmic + 2 tRNA(Trp), cytoplasmic + 5 tRNA(Met), cytoplasmic + 4 tRNA(Cys), cytoplasmic + 9 tRNA(His), cytoplasmic + 11 tRNA(Tyr), cytoplasmic + 16 tRNA(Ala), cytoplasmic + 29 tRNA(Asn), cytoplasmic + 6 tRNA(Gln), cytoplasmic + 16 tRNA(Gly), cytoplasmic + 21 tRNA(Lys), cytoplasmic + 8 tRNA(Phe), cytoplasmic + 15 tRNA(Pro), cytoplasmic + 24 tRNA(Ser), cytoplasmic + 14 tRNA(Thr), cytoplasmic + 18 tRNA(Asp), cytoplasmic + KLMA 50578 peptide + 24 s_1583 + 20 s_1591  (cytoplasm)

15430. r_KLMA_50581_peptide_translation
   777 ATP + 1554 H2O + 777 GTP + 29 Val-tRNA(Val) + 38 Ile-tRNA(Ile) + 27 Leu-tRNA(Leu) + Trp-tRNA(Trp) + 8 Met-tRNA(Met) + 9 Cys-tRNA(Cys) + 10 His-tRNA(His) + 10 Tyr-tRNA(Tyr) + 17 Ala-tRNA(Ala) + 19 Asn-tRNA(Asn) + 22 Gln-tRNA(Gln) + 18 Gly-tRNA(Gly) + 38 Lys-tRNA(Lys) + 18 Phe-tRNA(Phe) + 15 Pro-tRNA(Pro) + 26 Ser-tRNA(Ser) + 22 Thr-tRNA(Thr) + 18 Asp-tRNA(Asp) + 17 s_0428 + 26 s_0748 → 1554 H+ + 777 ADP + 1554 phosphate + 777 GDP + 29 tRNA(Val), cytoplasmic + 38 tRNA(Ile), cytoplasmic + 27 tRNA(Leu), cytoplasmic + tRNA(Trp), cytoplasmic + 8 tRNA(Met), cytoplasmic + 9 tRNA(Cys), cytoplasmic + 10 tRNA(His), cytoplasmic + 10 tRNA(Tyr), cytoplasmic + 17 tRNA(Ala), cytoplasmic + 19 tRNA(Asn), cytoplasmic + 22 tRNA(Gln), cytoplasmic + 18 tRNA(Gly), cytoplasmic + 38 tRNA(Lys), cytoplasmic + 18 tRNA(Phe), cytoplasmic + 15 tRNA(Pro), cytoplasmic + 26 tRNA(Ser), cytoplasmic + 22 tRNA(Thr), cytoplasmic + 18 tRNA(Asp), cytoplasmic + KLMA 50581 peptide + 17 s_1583 + 26 s_1591  (cytoplasm)

15431. r_KLMA_50592_peptide_translation
   1229 ATP + 2458 H2O + 1229 GTP + 53 Val-tRNA(Val) + 35 Ile-tRNA(Ile) + 47 Leu-tRNA(Leu) + Trp-tRNA(Trp) + 9 Met-tRNA(Met) + 2 Cys-tRNA(Cys) + 6 His-tRNA(His) + 9 Tyr-tRNA(Tyr) + 70 Ala-tRNA(Ala) + 22 Asn-tRNA(Asn) + 21 Gln-tRNA(Gln) + 44 Gly-tRNA(Gly) + 46 Lys-tRNA(Lys) + 27 Phe-tRNA(Phe) + 21 Pro-tRNA(Pro) + 38 Ser-tRNA(Ser) + 49 Thr-tRNA(Thr) + 36 Asp-tRNA(Asp) + 28 s_0428 + 50 s_0748 → 2458 H+ + 1229 ADP + 2458 phosphate + 1229 GDP + 53 tRNA(Val), cytoplasmic + 35 tRNA(Ile), cytoplasmic + 47 tRNA(Leu), cytoplasmic + tRNA(Trp), cytoplasmic + 9 tRNA(Met), cytoplasmic + 2 tRNA(Cys), cytoplasmic + 6 tRNA(His), cytoplasmic + 9 tRNA(Tyr), cytoplasmic + 70 tRNA(Ala), cytoplasmic + 22 tRNA(Asn), cytoplasmic + 21 tRNA(Gln), cytoplasmic + 44 tRNA(Gly), cytoplasmic + 46 tRNA(Lys), cytoplasmic + 27 tRNA(Phe), cytoplasmic + 21 tRNA(Pro), cytoplasmic + 38 tRNA(Ser), cytoplasmic + 49 tRNA(Thr), cytoplasmic + 36 tRNA(Asp), cytoplasmic + KLMA 50592 peptide + 28 s_1583 + 50 s_1591  (cytoplasm)

15432. r_KLMA_50597_peptide_translation
   79 ATP + 158 H2O + 79 GTP + 5 Val-tRNA(Val) + 4 Ile-tRNA(Ile) + 5 Leu-tRNA(Leu) + 3 Met-tRNA(Met) + 2 His-tRNA(His) + Tyr-tRNA(Tyr) + 2 Ala-tRNA(Ala) + 2 Asn-tRNA(Asn) + 3 Gln-tRNA(Gln) + 2 Gly-tRNA(Gly) + 2 Lys-tRNA(Lys) + Phe-tRNA(Phe) + 3 Ser-tRNA(Ser) + 3 Thr-tRNA(Thr) + Asp-tRNA(Asp) → 158 H+ + 79 ADP + 158 phosphate + 79 GDP + 5 tRNA(Val), cytoplasmic + 4 tRNA(Ile), cytoplasmic + 5 tRNA(Leu), cytoplasmic + 3 tRNA(Met), cytoplasmic + 2 tRNA(His), cytoplasmic + tRNA(Tyr), cytoplasmic + 2 tRNA(Ala), cytoplasmic + 2 tRNA(Asn), cytoplasmic + 3 tRNA(Gln), cytoplasmic + 2 tRNA(Gly), cytoplasmic + 2 tRNA(Lys), cytoplasmic + tRNA(Phe), cytoplasmic + 3 tRNA(Ser), cytoplasmic + 3 tRNA(Thr), cytoplasmic + tRNA(Asp), cytoplasmic + KLMA 50597 peptide  (cytoplasm)

15433. r_KLMA_50608_peptide_translation
   625 ATP + 1250 H2O + 625 GTP + 18 Val-tRNA(Val) + 15 Ile-tRNA(Ile) + 37 Leu-tRNA(Leu) + 2 Trp-tRNA(Trp) + 5 Met-tRNA(Met) + 5 Cys-tRNA(Cys) + 6 His-tRNA(His) + 10 Tyr-tRNA(Tyr) + 18 Ala-tRNA(Ala) + 12 Asn-tRNA(Asn) + 9 Gln-tRNA(Gln) + 27 Gly-tRNA(Gly) + 24 Lys-tRNA(Lys) + 17 Phe-tRNA(Phe) + 14 Pro-tRNA(Pro) + 17 Ser-tRNA(Ser) + 26 Thr-tRNA(Thr) + 25 Asp-tRNA(Asp) + 10 s_0428 + 15 s_0748 → 1250 H+ + 625 ADP + 1250 phosphate + 625 GDP + 18 tRNA(Val), cytoplasmic + 15 tRNA(Ile), cytoplasmic + 37 tRNA(Leu), cytoplasmic + 2 tRNA(Trp), cytoplasmic + 5 tRNA(Met), cytoplasmic + 5 tRNA(Cys), cytoplasmic + 6 tRNA(His), cytoplasmic + 10 tRNA(Tyr), cytoplasmic + 18 tRNA(Ala), cytoplasmic + 12 tRNA(Asn), cytoplasmic + 9 tRNA(Gln), cytoplasmic + 27 tRNA(Gly), cytoplasmic + 24 tRNA(Lys), cytoplasmic + 17 tRNA(Phe), cytoplasmic + 14 tRNA(Pro), cytoplasmic + 17 tRNA(Ser), cytoplasmic + 26 tRNA(Thr), cytoplasmic + 25 tRNA(Asp), cytoplasmic + KLMA 50608 peptide + 10 s_1583 + 15 s_1591  (cytoplasm)

15434. r_KLMA_50609_peptide_translation
   1103 ATP + 2206 H2O + 1103 GTP + 43 Val-tRNA(Val) + 44 Ile-tRNA(Ile) + 71 Leu-tRNA(Leu) + 12 Trp-tRNA(Trp) + 7 Met-tRNA(Met) + 9 Cys-tRNA(Cys) + 9 His-tRNA(His) + 30 Tyr-tRNA(Tyr) + 21 Ala-tRNA(Ala) + 27 Asn-tRNA(Asn) + 13 Gln-tRNA(Gln) + 27 Gly-tRNA(Gly) + 21 Lys-tRNA(Lys) + 46 Phe-tRNA(Phe) + 29 Pro-tRNA(Pro) + 52 Ser-tRNA(Ser) + 28 Thr-tRNA(Thr) + 16 Asp-tRNA(Asp) + 20 s_0428 + 26 s_0748 → 2206 H+ + 1103 ADP + 2206 phosphate + 1103 GDP + 43 tRNA(Val), cytoplasmic + 44 tRNA(Ile), cytoplasmic + 71 tRNA(Leu), cytoplasmic + 12 tRNA(Trp), cytoplasmic + 7 tRNA(Met), cytoplasmic + 9 tRNA(Cys), cytoplasmic + 9 tRNA(His), cytoplasmic + 30 tRNA(Tyr), cytoplasmic + 21 tRNA(Ala), cytoplasmic + 27 tRNA(Asn), cytoplasmic + 13 tRNA(Gln), cytoplasmic + 27 tRNA(Gly), cytoplasmic + 21 tRNA(Lys), cytoplasmic + 46 tRNA(Phe), cytoplasmic + 29 tRNA(Pro), cytoplasmic + 52 tRNA(Ser), cytoplasmic + 28 tRNA(Thr), cytoplasmic + 16 tRNA(Asp), cytoplasmic + KLMA 50609 peptide + 20 s_1583 + 26 s_1591  (cytoplasm)

15435. r_KLMA_50610_peptide_translation
   871 ATP + 1742 H2O + 871 GTP + 37 Val-tRNA(Val) + 27 Ile-tRNA(Ile) + 45 Leu-tRNA(Leu) + 5 Trp-tRNA(Trp) + 6 Met-tRNA(Met) + 2 Cys-tRNA(Cys) + 9 His-tRNA(His) + 19 Tyr-tRNA(Tyr) + 17 Ala-tRNA(Ala) + 21 Asn-tRNA(Asn) + 9 Gln-tRNA(Gln) + 41 Gly-tRNA(Gly) + 34 Lys-tRNA(Lys) + 18 Phe-tRNA(Phe) + 18 Pro-tRNA(Pro) + 22 Ser-tRNA(Ser) + 27 Thr-tRNA(Thr) + 26 Asp-tRNA(Asp) + 21 s_0428 + 31 s_0748 → 1742 H+ + 871 ADP + 1742 phosphate + 871 GDP + 37 tRNA(Val), cytoplasmic + 27 tRNA(Ile), cytoplasmic + 45 tRNA(Leu), cytoplasmic + 5 tRNA(Trp), cytoplasmic + 6 tRNA(Met), cytoplasmic + 2 tRNA(Cys), cytoplasmic + 9 tRNA(His), cytoplasmic + 19 tRNA(Tyr), cytoplasmic + 17 tRNA(Ala), cytoplasmic + 21 tRNA(Asn), cytoplasmic + 9 tRNA(Gln), cytoplasmic + 41 tRNA(Gly), cytoplasmic + 34 tRNA(Lys), cytoplasmic + 18 tRNA(Phe), cytoplasmic + 18 tRNA(Pro), cytoplasmic + 22 tRNA(Ser), cytoplasmic + 27 tRNA(Thr), cytoplasmic + 26 tRNA(Asp), cytoplasmic + KLMA 50610 peptide + 21 s_1583 + 31 s_1591  (cytoplasm)